Anaplerotic Reactions in an organism or community that the file does not name
Subsystem of SRR9220156.asm1 (Gibbons-Lab/2021_microbiome_course_data), a genome-scale metabolic model of an organism or community that the file does not name. It holds 8 reactions and 11 genes.
The model file names no subsystems; reactions are grouped by the subsystem or pathway that their identifiers have in BiGG, VMH, KEGG or MetaCyc, so a group may be only a fragment of its pathway.

1. Isocitrate lyase, EC 4.1.3.1
   Isocitrate => Glyoxylate + Succinate  (cytosol)
   Genes: k141_39_13

2. Malate synthase, EC 2.3.3.9
   Acetyl-CoA + Glyoxylate + H2O => CoA + H+ + L-Malate  (cytosol)
   Genes: k141_177_42 or k141_39_14

3. Malic enzyme (NAD), EC 1.1.1.38, 1.1.1.39
   L-Malate + NAD+ => CO2 + NADH + Pyruvate  (cytosol)
   Genes: k141_140_4 or k141_168_11

4. Malic enzyme (NADP), EC 1.1.1.40
   L-Malate + NADP+ => CO2 + NADPH + Pyruvate  (cytosol)
   Genes: k141_140_4 or k141_168_11

5. Inorganic diphosphatase, EC 3.6.1.1
   H2O + Diphosphate => H+ + 2 Phosphate  (cytosol)
   Genes: k141_140_45 or k141_208_25 or k141_283_95 or k141_59_57

6. Inorganic triphosphatase, EC 3.6.1.25
   H2O + Inorganic triphosphate => H+ + Phosphate + Diphosphate  (cytosol)
   Genes: k141_140_45 or k141_59_57

7. Phosphoenolpyruvate carboxylase, EC 4.1.1.31
   CO2 + H2O + Phosphoenolpyruvate => H+ + Oxaloacetate + Phosphate  (cytosol)
   Genes: k141_9_61

8. Phosphoenolpyruvate carboxykinase, EC 4.1.1.49
   ATP + Oxaloacetate => ADP + CO2 + Phosphoenolpyruvate  (cytosol)
   Genes: k141_211_60